Cardiolipin Biosynthesis CL(12:0/16:1(9Z)/18:1(11Z)/26:1(9Z)) (SMP0006673, PW007471)

Organism: Saccharomyces cerevisiae
Category: Metabolite Pathway / Metabolic

Summary
The biosynthesis of cardiolipin (CL) begins in the endoplasmic reticulum. Glycerone phosphate interacts with an NADPH resulting in the release of NADP and glycerol 3-phosphate. Glycerol 3-phosphate reacts with glycerol-3-phosphate O-acyltransferase resulting in the release of 1-acyl-sn-glycerol 3-phosphate (lysophosphatidic acid or LysoPA). The resulting compound reacts with an acyl-CoA via lysophosphatidate acyltransferase, resulting in the release of a phosphatidic acid (PA or 1,2-diacyl-sn-glycerol 3-phosphate). Phosphatidic acid is transported to the mitochondrial outer membrane. Once in, it gets transported into the mitochondrial inner membrane. The phosphatidic acid reacts with cytidine triphosphate through a phosphatidate cytidyltransferase resulting in the release of a CDP-diacylglycerol (CDP-DG). The resulting compound reacts with a glycerol 3-phosphate through a CDP-diacylglycerol-glycerol-3-phosphate 3-phosphatidyltransferase resulting in the release of cytidine monophosphate and phosphatidylglycerophosphate (PGP). PGP reacts with phosphatidylglycerophosphatase GEP4 resulting in the release of phosphatidylglycerol (PG). PG reacts with a CDP-DG through a cardiolipin synthase resulting in the release of CL and cytidine monophosphate. Cardiolipin remodelling begins with the removal of an acyl chain to form 1-monolysocardiolipin (1-MLCL) via the lipase Cld1p. This is followed by the enzyme Taz1p transferring an acyl chain from a phospholipid (e.g. phosphatidylcholine) to reform cardiolipin.

Steps
1. Hydrogen Ion + Glycerone phosphate + NADPH => NADP + Glycerol 3-phosphate
2. (2E)-Hexadecenoyl-CoA + Glycerol 3-phosphate => Coenzyme A + 1-palmitoylglycerol 3-phosphate; catalyst: Glycerol-3-phosphate O-acyltransferase (GPT2, SCT1)
3. Palmityl-CoA + 1-palmitoylglycerol 3-phosphate => Coenzyme A + PA(12:0/16:1(9Z)); catalyst: oleoyl-CoA: lysophosphatidate acyltransferase (LOA1, ALE1, TGL4, SLC1, TGL5)
4. Transport: PA(12:0/16:1(9Z)) [Endoplasmic Reticulum] => PA(12:0/16:1(9Z)) [Mitochondrial Outer Membrane]; transporter: ERMES COMPLEX (MMM1, MDM12, MDM10, MDM34)
5. Transport: PA(12:0/16:1(9Z)) [Mitochondrial Outer Membrane] => PA(12:0/16:1(9Z)) [Inner Membrane]; transporter: Ups1/Mdm35p heterodimer (UPS1, MDM35)
6. PA(12:0/16:1(9Z)) + Cytidine triphosphate + Hydrogen Ion => CDP-DG(12:0/16:1(9Z)) + Pyrophosphate; catalyst: Phosphatidate cytidylyltransferase (CDS1, TAM41); EC 2.7.7.41
7. CDP-DG(12:0/16:1(9Z)) + Glycerol 3-phosphate => Cytidine monophosphate + PGP(16:0/16:0) + Hydrogen Ion; catalyst: CDP-diacylglycerol--glycerol-3-phosphate 3-phosphatidyltransferase (PGS1); EC 2.7.8.5
8. Water + PGP(16:0/16:0) => PG(16:0/16:0) + Phosphate; catalyst: Phosphatidylglycerophosphatase GEP4, mitochondrial (GEP4); EC 3.1.3.27
9. CDP-DG(18:1(11Z)/26:1(9Z)) + PG(16:0/16:0) => Cytidine monophosphate + Hydrogen Ion + CL(12:0/16:1(9Z)/18:1(11Z)/26:1(9Z)); catalyst: Cardiolipin synthase (CMP-forming) (CRD1); EC 2.7.8.41
10. CL(12:0/16:1(9Z)/18:1(11Z)/26:1(9Z)) => CL(12:0/16:1(9Z)/18:1(11Z)/26:1(9Z)) (the change is not specified)
11. CL(12:0/16:1(9Z)/18:1(11Z)/26:1(9Z)) => 1-MLCL(0:0/16:0/16:0/16:0); catalyst: lipase Cldp1 (CENPK1137D_3078)
12. 1-MLCL(0:0/16:0/16:0/16:0) => 2-MLCL(16:0/16:0/16:0/0:0)
13. 2-MLCL(16:0/16:0/16:0/0:0) => 2-MLCL(16:0/16:0/16:0/0:0) (the change is not specified)
14. 2-MLCL(16:0/16:0/16:0/0:0) => CL(12:0/16:1(9Z)/18:1(11Z)/26:1(9Z)); catalyst: transacylase Taz1p (CENPK1137D_1833)

Proteins
Glycerol-3-phosphate O-acyltransferase 2 (GPT2, P36148); Glycerol-3-phosphate O-acyltransferase 1 (SCT1, P32784); acyl-CoA:lyso-phospholipid acyltransferase (ALE1, Q08548); Probable 1-acyl-sn-glycerol-3-phosphate acyltransferase (SLC1, P33333); Lipase 4 (TGL4, P36165); Lysophosphatidic acid:oleoyl-CoA acyltransferase 1 (LOA1, Q06508); Lipase 5 (TGL5, Q12043); CDP-diacylglycerol--glycerol-3-phosphate 3-phosphatidyltransferase (PGS1, P25578); Phosphatidate cytidylyltransferase, mitochondrial (TAM41, P53230); Phosphatidylglycerophosphatase GEP4, mitochondrial (GEP4, P38812); Protein UPS1, mitochondrial (UPS1, Q05776); Mitochondrial distribution and morphology protein 34 (MDM34, P53083); Phosphatidate cytidylyltransferase (CDS1, P38221); Mitochondrial distribution and morphology protein 35 (MDM35, O60200); Maintenance of mitochondrial morphology protein 1 (MMM1, P41800); Mitochondrial distribution and morphology protein 10 (MDM10, P18409); Mitochondrial distribution and morphology protein 12 (MDM12, Q92328); Cardiolipin synthase (CMP-forming) (CRD1, Q07560); lipase Cldp1 (CENPK1137D_3078, N1P9W4); transacylase Taz1p (CENPK1137D_1833, N1NWI7)

Metabolites
(2E)-Hexadecenoyl-CoA; 1-MLCL(0:0/16:0/16:0/16:0); 1-palmitoylglycerol 3-phosphate; 2-MLCL(16:0/16:0/16:0/0:0); CDP-DG(12:0/16:1(9Z)); CDP-DG(18:1(11Z)/26:1(9Z)); CL(12:0/16:1(9Z)/18:1(11Z)/26:1(9Z)); Coenzyme A; Cytidine monophosphate; Cytidine triphosphate; Glycerol 3-phosphate; Glycerone phosphate; Hydrogen Ion; NADP; NADPH; PA(12:0/16:1(9Z)); PG(16:0/16:0); PGP(16:0/16:0); Palmityl-CoA; Phosphate; Pyrophosphate; Water

References
PMID 8196651, PMID 7961476, PMID 15210723, PMID 7476212, PMID 8789261, PMID 9169874, PMID 11544256, PMID 8196765, PMID 24374639, PMID 7608137, PMID 1332308, PMID 8972579, PMID 8203164